Lactobacillus odoratitofui DSM 19909 = JCM 15043 (Tjmoutinho/Lactobacillus): Terpenoid backbone biosynthesis
Organism: Secundilactobacillus odoratitofui DSM 19909 = JCM 15043
9 reactions and 13 genes.
The model file names no subsystems; reactions are grouped by the subsystem or pathway that their identifiers have in BiGG, VMH, KEGG or MetaCyc, so a group may be only a fragment of its pathway.

1. ATP:(R)-mevalonate 5-phosphotransferase, EC 2.7.1.36
   ATP + Mevalonic acid <-> ADP + H+ + 5-phosphomevalonate  (cytosol)
   Genes: (1423776_._3_._peg_._3440 or 1423776_._3_._peg_._3441) or (1423776_._3_._peg_._3538 or 1423776_._3_._peg_._3539)

2. ATP:(R)-5-phosphomevalonate phosphotransferase, EC 2.7.4.2
   ATP + H+ + 5-phosphomevalonate <-> ADP + 5-diphosphomevalonate  (cytosol)
   Genes: 1423776_._3_._peg_._3443

3. ATP:(R)-5-diphosphomevalonate carboxy-lyase (adding ATP; isopentenyl-diphosphate-forming), EC 4.1.1.33
   ATP + 5-diphosphomevalonate -> ADP + Phosphate + CO2 + Isopentenyldiphosphate  (cytosol)
   Genes: 1423776_._3_._peg_._3442

4. Isopentenyl-diphosphate delta3-delta2-isomerase, EC 5.3.3.2
   Isopentenyldiphosphate <-> DMAPP  (cytosol)
   Genes: 1423776_._3_._peg_._3444

5. Dimethylallyl-diphosphate:isopentenyl-diphosphate, EC 2.5.1.1
   Isopentenyldiphosphate + DMAPP -> PPi + H+ + Geranyldiphosphate  (cytosol)
   Genes: 1423776_._3_._peg_._1224 or 1423776_._3_._peg_._1225

6. Geranyl-diphosphate:isopentenyl-diphosphate geranyltrans-transferase, EC 2.5.1.10
   Isopentenyldiphosphate + Geranyldiphosphate -> PPi + H+ + Farnesyldiphosphate  (cytosol)
   Genes: (1423776_._3_._peg_._1224 or 1423776_._3_._peg_._1225) or (1423776_._3_._peg_._1224 or 1423776_._3_._peg_._1225)

7. Undecaprenyl diphosphate synthase, EC 2.5.1.31
   8 Isopentenyldiphosphate + Farnesyldiphosphate <-> 8 PPi + 8 H+ + Bactoprenyl diphosphate  (cytosol)
   Genes: 1423776_._3_._peg_._2320 or 1423776_._3_._peg_._2321 or 1423776_._3_._peg_._2322

8. (2E,6E)-farnesyl-diphosphate:isopentenyl-diphosphate farnesyltranstransferase (adding 3 isopentenyl units), EC 2.5.1.83
   3 Isopentenyldiphosphate + Farnesyldiphosphate -> 3 PPi + 3 H+ + all-trans-Hexaprenyl diphosphate  (cytosol)

9. (R)-Mevalonate:NAD+ oxidoreductase (CoA-acetylating), EC 1.1.1.88
   2 NAD + CoA + Mevalonic acid <-> 2 NADH + 2 H+ + HMG-CoA  (cytosol)
   Genes: 1423776_._3_._peg_._3690